# Cardiolipin Biosynthesis CL(16:0/19:0/a-21:0/a-21:0) (SMP0206865)

Organism: Homo sapiens
Category: Metabolic

## Summary
Cardiolipin (CL) is an important component of the inner mitochondrial membrane where it constitutes about 20% of the total lipid composition. It is essential for the optimal function of numerous enzymes that are involved in mitochondrial energy metabolism (Wikipedia). Cardiolipin biosynthesis occurs mainly in the mitochondria, but there also exists an alternative synthesis route for CDP-diacylglycerol that takes place in the endoplasmic reticulum. This second route may supplement this pathway. All membrane-localized enzymes are coloured dark green in the image. First, dihydroxyacetone phosphate (or glycerone phosphate) from glycolysis is used by the cytosolic enzyme glycerol-3-phosphate dehydrogenase [NAD(+)] to synthesize sn-glycerol 3-phosphate. Second, the mitochondrial outer membrane enzyme glycerol-3-phosphate acyltransferase esterifies an acyl-group to the sn-1 position of sn-glycerol 3-phosphate to form 1-acyl-sn-glycerol 3-phosphate (lysophosphatidic acid or LPA). Third, the enzyme 1-acyl-sn-glycerol-3-phosphate acyltransferase converts LPA into phosphatidic acid (PA or 1,2-diacyl-sn-glycerol 3-phosphate) by esterifying an acyl-group to the sn-2 position of the glycerol backbone. PA is then transferred to the inner mitochondrial membrane to continue cardiolipin synthesis. Fourth, magnesium-dependent phosphatidate cytidylyltransferase catalyzes the conversion of PA into CDP-diacylglycerol. Fifth, CDP-diacylglycerol--glycerol-3-phosphate 3-phosphatidyltransferase synthesizes phosphatidylglycerophosphate (PGP). Sixth, phosphatidylglycerophosphatase and protein-tyrosine phosphatase dephosphorylates PGP to form phosphatidylglycerol (PG). Last, cardiolipin synthase catalyzes the synthesis of cardiolipin by transferring a phosphatidyl group from a second CDP-diacylglycerol to PG. It requires a divalent metal cation cofactor.

## Reactions among these elements
1. Dihydroxyacetone phosphate + NADH => Glycerol 3-phosphate + NAD; catalysed by Glycerol-3-phosphate dehydrogenase [NAD(+)], cytoplasmic (GPD1)

## Proteins
Glycerol-3-phosphate dehydrogenase [NAD(+)], cytoplasmic (GPD1, P21695); 1-Acyl-sn-glycerol-3-phosphate acyltransferase epsilon (AGPAT5, Q9NUQ2); Phosphatidate cytidylyltransferase 2 (CDS2, O95674); CDP-diacylglycerol--glycerol-3-phosphate 3-phosphatidyltransferase, mitochondrial (PGS1, Q32NB8); Phosphatidylglycerophosphatase and protein-tyrosine phosphatase 1 (PTPMT1, Q8WUK0); Cardiolipin synthase (CRLS1, Q9UJA2); Glycerol-3-phosphate acyltransferase

## Genes in the diagram
GPAM

## Metabolites
CDP-DG(a-21:0/a-21:0); Coenzyme A; Cytidine monophosphate; Cytidine triphosphate; Dihydroxyacetone phosphate; Glycerol 3-phosphate; Hydrogen Ion; LysoPA(16:0/0:0); NAD; NADH; Nonadecanoyl-CoA; PG(16:0/16:0); PGP(16:0/19:0); Phosphate; Pyrophosphate; Water

## References
PMID 16678169, PMID 21173190, PMID 22409430, PMID 18238778, PMID 16460752, PMID 24549054, PMID 7772607, PMID 14702039, PMID 17974005